Pathway: Lysine biosynthesis - Leptolyngbya sp. BL0902
KEGG pathway lepb00300
Organism: Leptolyngbya sp. BL0902 (Prokaryotes > Bacteria > Cyanobacteriota > Leptolyngbya)
Derived from the reference map by orthology, which does not show that the pathway is active here.
Only part of this genome's gene assignments is listed here.
Class: Metabolism > Amino acid metabolism

[Reactions]
N-Succinyl-2-L-amino-6-oxoheptanedioate <=> N-Succinyl-LL-2,6-diaminoheptanedioate. N-Succinyl-LL-2,6-diaminoheptanedioate + 2-Oxoglutarate <=> N-Succinyl-2-L-amino-6-oxoheptanedioate + L-Glutamate (R04475, EC 2.6.1.17). Catalysed by acetylornithine/N-succinyldiaminopimelate aminotransferase: GFS31_03050.
